# Metabolic pathways - Shewanella sp. LC6 (part 3 of 3)
KEGG pathway shen01100
Organism: Shewanella sp. LC6 (Prokaryotes > Bacteria > other Gammaproteobacteria > Alteromonadales)
The steps and any description are KEGG's general ones. This genome's genes are matched to them by orthology.
Only part of this genome's gene assignments is listed here.

Further reactions
- (S)-3-Hydroxybutanoyl-CoA <=> (R)-3-Hydroxybutanoyl-CoA (R03276, EC 5.1.2.3). Catalysed by 3-hydroxyacyl-CoA dehydrogenase / enoyl-CoA hydratase / 3-hydroxybutyryl-CoA epimerase: fadJ; 3-hydroxyacyl-CoA dehydrogenase / enoyl-CoA hydratase / 3-hydroxybutyryl-CoA epimerase / enoyl-CoA isomerase: fadB.
- Propanoyl-CoA <=> Propanoyl phosphate. Propanoyl-CoA + Orthophosphate <=> Propanoyl phosphate + CoA (R00921, EC 2.3.1.8). Catalysed by phosphate acetyltransferase: FJD32_008630.
- Propanoyl-CoA <=> 2-Methylacetoacetyl-CoA. Propanoyl-CoA + Acetyl-CoA <=> CoA + 2-Methylacetoacetyl-CoA (R00927, EC 2.3.1.16). Catalysed by acetyl-CoA acyltransferase: fadA, fadI.
- L-Glutamate <=> L-Glutamine. L-Glutamine + H2O <=> L-Glutamate + Ammonia (R00256, EC 3.5.1.2, 6.3.5.5). Catalysed by glutaminase: glsB (FJD32_006515); carbamoyl-phosphate synthase large subunit: carB; carbamoyl-phosphate synthase small subunit: carA.
- 2-Oxoglutarate <=> L-Glutamate. 2 L-Glutamate + NADP+ <=> L-Glutamine + 2-Oxoglutarate + NADPH + H+ (R00114, EC 1.4.1.13). Catalysed by glutamate synthase (NADPH) large chain: gltB.
- L-Glutamate <=> (S)-1-Pyrroline-5-carboxylate. (S)-1-Pyrroline-5-carboxylate + NAD+ + 2 H2O <=> L-Glutamate + NADH + H+ (R00707, EC 1.2.1.88). Catalysed by RHH-type transcriptional regulator, proline utilization regulon repressor / proline dehydrogenase / delta 1-pyrroline-5-carboxylate dehydrogenase: putA.
- L-erythro-4-Hydroxyglutamate <=> L-1-Pyrroline-3-hydroxy-5-carboxylate. L-1-Pyrroline-3-hydroxy-5-carboxylate + NAD+ + 2 H2O <=> L-erythro-4-Hydroxyglutamate + NADH + H+ (R04444, EC 1.2.1.88). Catalysed by RHH-type transcriptional regulator, proline utilization regulon repressor / proline dehydrogenase / delta 1-pyrroline-5-carboxylate dehydrogenase: putA.
- L-erythro-4-Hydroxyglutamate <=> L-1-Pyrroline-3-hydroxy-5-carboxylate. L-1-Pyrroline-3-hydroxy-5-carboxylate + NADP+ + 2 H2O <=> L-erythro-4-Hydroxyglutamate + NADPH + H+ (R04445, EC 1.2.1.88). Catalysed by RHH-type transcriptional regulator, proline utilization regulon repressor / proline dehydrogenase / delta 1-pyrroline-5-carboxylate dehydrogenase: putA.
- L-erythro-4-Hydroxyglutamate <=> L-4-Hydroxyglutamate semialdehyde. L-erythro-4-Hydroxyglutamate + NADH + H+ <=> L-4-Hydroxyglutamate semialdehyde + NAD+ + H2O (R05051, EC 1.2.1.88). Catalysed by RHH-type transcriptional regulator, proline utilization regulon repressor / proline dehydrogenase / delta 1-pyrroline-5-carboxylate dehydrogenase: putA.
- Glycine <=> L-Threonine. L-Threonine <=> Glycine + Acetaldehyde (R00751, EC 4.1.2.48). Catalysed by threonine aldolase: ltaE (FJD32_006635).
- Ammonia <=> Hydroxylamine. Ammonia + NAD+ + H2O <=> Hydroxylamine + NADH + H+ (R00143, EC 1.7.99.1). Catalysed by hydroxylamine reductase: hcp (FJD32_016385).
- Acetate <=> Acetyl adenylate. ATP + Acetate <=> Diphosphate + Acetyl adenylate (R00316, EC 6.2.1.1). Catalysed by acetyl-CoA synthetase: acs.
- Acetyl adenylate <=> Acetyl-CoA. Acetyl adenylate + CoA <=> AMP + Acetyl-CoA (R00236, EC 6.2.1.1). Catalysed by acetyl-CoA synthetase: acs.
- Acetaldehyde <=> Acetate. Acetaldehyde + NADP+ + H2O <=> Acetate + NADPH + H+ (R00711, EC 1.2.1.-). Catalysed by aldehyde dehydrogenase: FJD32_001575.
- Pyruvate <=> Acetyl-CoA. Pyruvate + CoA + NAD+ <=> Acetyl-CoA + CO2 + NADH + H+ (R00209, EC 1.2.1.104). Catalysed by pyruvate dehydrogenase E1 component: aceE (FJD32_020890); dihydrolipoyl dehydrogenase: lpdA.
- Pyruvate <=> Acetyl-CoA. Acetyl-CoA + Formate <=> CoA + Pyruvate (R00212, EC 2.3.1.54). Catalysed by formate C-acetyltransferase: pflB (FJD32_008650).
- Phosphoenolpyruvate <=> Pyruvate. Nucleoside triphosphate + Pyruvate <=> NDP + Phosphoenolpyruvate (R02320, EC 2.7.1.40). Catalysed by pyruvate kinase: pyk.
- 2-Oxoglutarate <=> Succinyl-CoA. 2-Oxoglutarate + CoA + NAD+ <=> Succinyl-CoA + CO2 + NADH + H+ (R08549, EC 1.2.1.105). Catalysed by 2-oxoglutarate dehydrogenase E1 component: sucA; dihydrolipoyl dehydrogenase: lpdA; 2-oxoglutarate dehydrogenase E2 component (dihydrolipoamide succinyltransferase): odhB.
- D-Glutamate <=> D-Glutamine. D-Glutamine + H2O <=> D-Glutamate + Ammonia (R01579, EC 3.5.1.2). Catalysed by glutaminase: glsB.
- 2-Methylprop-2-enoyl-CoA <=> (S)-3-Hydroxyisobutyryl-CoA. 2-Methylprop-2-enoyl-CoA + H2O <=> (S)-3-Hydroxyisobutyryl-CoA (R04224, EC 4.2.1.17). Catalysed by 3-hydroxyacyl-CoA dehydrogenase / enoyl-CoA hydratase / 3-hydroxybutyryl-CoA epimerase: fadJ; 3-hydroxyacyl-CoA dehydrogenase / enoyl-CoA hydratase / 3-hydroxybutyryl-CoA epimerase / enoyl-CoA isomerase: fadB.
- (S)-3-Hydroxyisobutyrate <=> (S)-Methylmalonate semialdehyde. (S)-3-Hydroxyisobutyrate + NAD+ <=> (S)-Methylmalonate semialdehyde + NADH + H+ (R05066, EC 1.1.1.31). Catalysed by 3-hydroxyisobutyrate dehydrogenase: mmsB (FJD32_015050).
- L-Phenylalanine <=> 2-Phenylacetamide. L-Phenylalanine + Oxygen <=> 2-Phenylacetamide + CO2 (R00698, EC 1.11.1.21). Catalysed by catalase-peroxidase: katG (FJD32_001835), katG (FJD32_019715).
- 4-Coumaryl alcohol <=> p-Hydroxyphenyl lignin (R04007, EC 1.11.1.21). Catalysed by catalase-peroxidase: katG.
- Coniferyl alcohol <=> Guaiacyl lignin (R02596, EC 1.11.1.21). Catalysed by catalase-peroxidase: katG.
- Sinapyl alcohol <=> Syringyl lignin (R03919, EC 1.11.1.21). Catalysed by catalase-peroxidase: katG.
- Itaconate <=> Itaconyl-CoA. ATP + Itaconate + CoA <=> ADP + Orthophosphate + Itaconyl-CoA (R02404, EC 6.2.1.5). Catalysed by succinyl-CoA synthetase alpha subunit: sucD; succinyl-CoA synthetase beta subunit: sucC.
- GTP <=> GMP. GTP + H2O <=> GMP + Diphosphate (R00426, EC 3.6.1.9). Catalysed by nucleoside triphosphate diphosphatase: mazG.
- GTP <=> Guanosine 3'-diphosphate 5'-triphosphate. ATP + GTP <=> AMP + Guanosine 3'-diphosphate 5'-triphosphate (R00429, EC 2.7.6.5). Catalysed by GTP pyrophosphokinase: relA (FJD32_006080); GTP diphosphokinase / guanosine-3',5'-bis(diphosphate) 3'-diphosphatase: spoT (FJD32_021160).
- Guanosine 3',5'-bis(diphosphate) <=> GDP. Guanosine 3',5'-bis(diphosphate) + H2O <=> GDP + Diphosphate (R00336, EC 3.1.7.2). Catalysed by GTP diphosphokinase / guanosine-3',5'-bis(diphosphate) 3'-diphosphatase: spoT.
- GDP <=> GTP. GTP + Pyruvate <=> GDP + Phosphoenolpyruvate (R00430, EC 2.7.1.40). Catalysed by pyruvate kinase: pyk.
- Guanine <=> GMP. GMP + Diphosphate <=> Guanine + 5-Phospho-alpha-D-ribose 1-diphosphate (R01229, EC 2.4.2.8). Catalysed by hypoxanthine phosphoribosyltransferase: hpt (FJD32_004680).
- Xanthine <=> Xanthosine 5'-phosphate. Xanthosine 5'-phosphate + Diphosphate <=> Xanthine + 5-Phospho-alpha-D-ribose 1-diphosphate (R02142, EC 2.4.2.8). Catalysed by hypoxanthine phosphoribosyltransferase: hpt.
- Xanthosine 5'-phosphate <=> Xanthosine. Xanthosine 5'-phosphate + H2O <=> Xanthosine + Orthophosphate (R02719, EC 3.1.3.5). Catalysed by 5'/3'-nucleotidase: surE.
- Xanthosine <=> Xanthine. Xanthosine + Orthophosphate <=> Xanthine + alpha-D-Ribose 1-phosphate (R02297, EC 2.4.2.1). Catalysed by purine-nucleoside phosphorylase: deoD.
- Deoxyguanosine <=> dGMP. dGMP + H2O <=> Deoxyguanosine + Orthophosphate (R01968, EC 3.1.3.5). Catalysed by 5'/3'-nucleotidase: surE.
- Deoxyguanosine <=> Guanine. Deoxyguanosine + Orthophosphate <=> Guanine + 2-Deoxy-D-ribose 1-phosphate (R01969, EC 2.4.2.1). Catalysed by purine-nucleoside phosphorylase: deoD.
- GTP <=> dGTP. GTP + Formate <=> dGTP + CO2 + H2O (R11633, EC 1.1.98.6). Catalysed by ribonucleoside-triphosphate reductase (formate): nrdD (FJD32_009025).
- Dihydrofolate <=> Folate. Dihydrofolate + NAD+ <=> Folate + NADH + H+ (R02235, EC 1.5.1.3). Catalysed by dihydrofolate reductase: folA.
- Folate <=> Tetrahydrofolate. Tetrahydrofolate + 2 NAD+ <=> Folate + 2 NADH + 2 H+ (R00937, EC 1.5.1.3). Catalysed by dihydrofolate reductase: folA.
- Tetrahydrofolate <=> 10-Formyltetrahydrofolate. 10-Formyltetrahydrofolate + H2O <=> Formate + Tetrahydrofolate (R00944, EC 3.5.1.10). Catalysed by formyltetrahydrofolate deformylase: purU (FJD32_015330).
- Folate <=> Tetrahydrofolate. Tetrahydrofolate + 2 NADP+ <=> Folate + 2 NADPH + 2 H+ (R00940, EC 1.5.1.3). Catalysed by dihydrofolate reductase: folA.
- Dihydrofolate <=> Folate. Dihydrofolate + NADP+ <=> Folate + NADPH + H+ (R02236, EC 1.5.1.3). Catalysed by dihydrofolate reductase: folA.
- Adenosine <=> Adenine. Adenosine + Orthophosphate <=> Adenine + alpha-D-Ribose 1-phosphate (R01561, EC 2.4.2.1). Catalysed by purine-nucleoside phosphorylase: deoD.
- ATP <=> AMP. ATP + H2O <=> AMP + Diphosphate (R00087, EC 3.6.1.9). Catalysed by nucleoside triphosphate diphosphatase: mazG.
- 3',5'-Cyclic AMP <=> AMP. 3',5'-Cyclic AMP + H2O <=> AMP (R00191, EC 3.1.4.53). Catalysed by 3',5'-cyclic-AMP phosphodiesterase: cpdA (FJD32_004145).
- dATP <=> dADP. dATP + Pyruvate <=> dADP + Phosphoenolpyruvate (R01138, EC 2.7.1.40). Catalysed by pyruvate kinase: pyk.
- dAMP <=> Deoxyadenosine. dAMP + H2O <=> Deoxyadenosine + Orthophosphate (R02088, EC 3.1.3.5). Catalysed by 5'/3'-nucleotidase: surE.
- Deoxyadenosine <=> Adenine. Deoxyadenosine + Orthophosphate <=> Adenine + 2-Deoxy-D-ribose 1-phosphate (R02557, EC 2.4.2.1). Catalysed by purine-nucleoside phosphorylase: deoD.
- ATP <=> dATP. ATP + Formate <=> dATP + CO2 + H2O (R11634, EC 1.1.98.6). Catalysed by ribonucleoside-triphosphate reductase (formate): nrdD.
- Hypoxanthine <=> Deoxyinosine. Deoxyinosine + Orthophosphate <=> Hypoxanthine + 2-Deoxy-D-ribose 1-phosphate (R02748, EC 2.4.2.1). Catalysed by purine-nucleoside phosphorylase: deoD.
- IMP <=> Hypoxanthine. IMP + Diphosphate <=> Hypoxanthine + 5-Phospho-alpha-D-ribose 1-diphosphate (R01132, EC 2.4.2.8). Catalysed by hypoxanthine phosphoribosyltransferase: hpt.
- 2-Oxobutanoate <=> Propanoyl-CoA. 2-Oxobutanoate + CoA <=> Propanoyl-CoA + Formate (R06987, EC 2.3.1.54). Catalysed by formate C-acetyltransferase: pflB.
- CTP <=> CMP. CTP + H2O <=> CMP + Diphosphate (R00515, EC 3.6.1.9). Catalysed by nucleoside triphosphate diphosphatase: mazG.
- CMP <=> Cytidine. CMP + H2O <=> Cytidine + Orthophosphate (R00511, EC 3.1.3.5). Catalysed by 5'/3'-nucleotidase: surE.
- Cytidine <=> Uridine. Cytidine + H2O <=> Uridine + Ammonia (R01878, EC 3.5.4.5). Catalysed by cytidine deaminase: cdd (FJD32_009180).
- Uridine <=> Uracil. Uridine + H2O <=> Uracil + D-Ribose (R01080, EC 3.2.2.3, 3.2.2.8). Catalysed by pyrimidine-specific ribonucleoside hydrolase: rihA (FJD32_019355).
- Cytidine <=> Cytosine. Cytidine + H2O <=> Cytosine + D-Ribose (R02137, EC 3.2.2.8). Catalysed by pyrimidine-specific ribonucleoside hydrolase: rihA.
- dUTP <=> UTP. UTP + Formate <=> dUTP + CO2 + H2O (R11635, EC 1.1.98.6). Catalysed by ribonucleoside-triphosphate reductase (formate): nrdD.
- CTP <=> dCTP. CTP + Formate <=> dCTP + CO2 + H2O (R11636, EC 1.1.98.6). Catalysed by ribonucleoside-triphosphate reductase (formate): nrdD.
- Chitobiose <=> N-Acetyl-D-glucosamine. Chitobiose + H2O <=> 2 N-Acetyl-D-glucosamine (R00022, EC 3.2.1.52). Catalysed by beta-N-acetylhexosaminidase: nagZ (FJD32_010745).
- Uroporphyrinogen I <=> Coproporphyrinogen I. Uroporphyrinogen I <=> Coproporphyrinogen I + 4 CO2 (R04972, EC 4.1.1.37). Catalysed by uroporphyrinogen decarboxylase: hemE.
- UMP <=> UTP. UTP + H2O <=> UMP + Diphosphate (R00662, EC 3.6.1.9). Catalysed by nucleoside triphosphate diphosphatase: mazG.
- UMP <=> Uridine. UMP + H2O <=> Uridine + Orthophosphate (R00963, EC 3.1.3.5). Catalysed by 5'/3'-nucleotidase: surE.
- Inositol 1-phosphate <=> myo-Inositol. Inositol 1-phosphate + H2O <=> myo-Inositol + Orthophosphate (R01185, EC 3.1.3.25). Catalysed by myo-inositol-1(or 4)-monophosphatase: suhB.
- 2-Polyprenyl-6-methoxyphenol <=> 2-Polyprenyl-6-methoxy-1,4-benzoquinone. 2-Polyprenyl-6-methoxyphenol + Oxygen <=> 2-Polyprenyl-6-methoxy-1,4-benzoquinone + H2O (R08773, EC 1.14.13.-). Catalysed by 2-octaprenyl-6-methoxyphenol hydroxylase: ubiH.
- 2-Polyprenyl-3-methyl-6-methoxy-1,4-benzoquinone <=> 2-Polyprenyl-3-methyl-5-hydroxy-6-methoxy-1,4-benzoquinone. 2-Polyprenyl-3-methyl-6-methoxy-1,4-benzoquinone + Reduced acceptor + Oxygen <=> 2-Polyprenyl-3-methyl-5-hydroxy-6-methoxy-1,4-benzoquinone + Acceptor + H2O (R08775, EC 1.14.13.-). Catalysed by 3-demethoxyubiquinol 3-hydroxylase: ubiF.
- UDP-N-acetylmuramoyl-L-alanyl-gamma-D-glutamyl-meso-2,6-diaminopimelate <=> UDP-N-acetylmuramoyl-L-alanyl-D-glutamyl-6-carboxy-L-lysyl-D-alanyl-D-alanine. ATP + UDP-N-acetylmuramoyl-L-alanyl-gamma-D-glutamyl-meso-2,6-diaminopimelate + D-Alanyl-D-alanine <=> ADP + Orthophosphate + UDP-N-acetylmuramoyl-L-alanyl-D-glutamyl-6-carboxy-L-lysyl-D-alanyl-D-alanine (R04617, EC 6.3.2.10). Catalysed by UDP-N-acetylmuramoyl-tripeptide--D-alanyl-D-alanine ligase: murF (FJD32_002640).
- UDP-glucose <=> D-Glucose 1-phosphate. UDP-glucose + H2O <=> UMP + D-Glucose 1-phosphate (R00287, EC 3.6.1.9). Catalysed by nucleoside triphosphate diphosphatase: mazG.
- 3-Hydroxyanthranilate <=> Cinnavalininate. 2 3-Hydroxyanthranilate + 4 Oxygen <=> Cinnavalininate + 2 Superoxide + 2 Hydrogen peroxide + 2 H+ (R02670, EC 1.11.1.21). Catalysed by catalase-peroxidase: katG.
- Nicotinate D-ribonucleotide <=> Deamino-NAD+. Deamino-NAD+ + H2O <=> AMP + Nicotinate D-ribonucleotide (R03004, EC 3.6.1.9). Catalysed by nucleoside triphosphate diphosphatase: mazG.
- Nicotinate D-ribonucleotide <=> Nicotinate D-ribonucleoside. Nicotinate D-ribonucleotide + H2O <=> Nicotinate D-ribonucleoside + Orthophosphate (R03346, EC 3.1.3.5). Catalysed by 5'/3'-nucleotidase: surE.
- Nicotinate D-ribonucleoside <=> Nicotinate. Nicotinate D-ribonucleoside + Orthophosphate <=> Nicotinate + alpha-D-Ribose 1-phosphate + H+ (R02295, EC 2.4.2.1). Catalysed by purine-nucleoside phosphorylase: deoD.
- NAD+ <=> NADP+. NADPH + NAD+ + H+ <=> NADP+ + NADH + H+ (R13176, EC 7.1.1.1). Catalysed by proton-translocating NAD(P)+ transhydrogenase subunit beta: pntB (FJD32_004960).
- dGDP <=> dGTP. dGTP + Pyruvate <=> dGDP + Phosphoenolpyruvate (R01858, EC 2.7.1.40). Catalysed by pyruvate kinase: pyk.
- Thymine <=> Thymidine. Thymidine + Orthophosphate <=> Thymine + 2-Deoxy-D-ribose 1-phosphate (R01570, EC 2.4.2.4). Catalysed by thymidine phosphorylase: deoA (FJD32_017050).
- dTTP <=> dTMP. dTTP + H2O <=> dTMP + Diphosphate (R11323, EC 3.6.1.9). Catalysed by nucleoside triphosphate diphosphatase: mazG.
- Thymidine <=> dTMP. dTMP + H2O <=> Thymidine + Orthophosphate (R01569, EC 3.1.3.5). Catalysed by 5'/3'-nucleotidase: surE.
- 7,8-Diaminononanoate <=> 8-Amino-7-(carboxyamino)nonanoate. 7,8-Diaminononanoate + CO2 <=> 8-Amino-7-(carboxyamino)nonanoate (R12933, EC 6.3.3.3). Catalysed by dethiobiotin synthetase: bioD.
- 3-Hydroxypimeloyl-CoA <=> 3-Oxopimeloyl-CoA. 3-Hydroxypimeloyl-CoA + NAD+ <=> 3-Oxopimeloyl-CoA + NADH + H+ (R05305, EC 1.1.1.35). Catalysed by 3-hydroxyacyl-CoA dehydrogenase / enoyl-CoA hydratase / 3-hydroxybutyryl-CoA epimerase: fadJ; 3-hydroxyacyl-CoA dehydrogenase / enoyl-CoA hydratase / 3-hydroxybutyryl-CoA epimerase / enoyl-CoA isomerase: fadB.
- 3-Oxopimeloyl-CoA <=> Glutaryl-CoA. 3-Oxopimeloyl-CoA + CoA <=> Glutaryl-CoA + Acetyl-CoA (R05586, EC 2.3.1.16). Catalysed by acetyl-CoA acyltransferase: fadA, fadI.
- Maltose <=> D-Glucose. Amylose + n D-Glucose <=> n Maltose (R05196, EC 2.4.1.25). Catalysed by 4-alpha-glucanotransferase: malQ.
- Tetrahydrobiopterin <=> 7,8-Dihydrobiopterin. Tetrahydrobiopterin + NADP+ <=> 7,8-Dihydrobiopterin + NADPH + H+ (R11765, EC 1.5.1.3). Catalysed by dihydrofolate reductase: folA.
- O-Acetyl-L-serine <=> S-Sulfo-L-cysteine. O-Acetyl-L-serine + Thiosulfate <=> S-Sulfo-L-cysteine + Acetate (R03132, EC 2.5.1.144). Catalysed by S-sulfo-L-cysteine synthase (O-acetyl-L-serine-dependent): cysM (FJD32_005410).
- Propanoate <=> Propanoyl-CoA. ATP + Propanoate + CoA <=> AMP + Diphosphate + Propanoyl-CoA (R00925, EC 6.2.1.1). Catalysed by acetyl-CoA synthetase: acs.
- myo-Inositol 4-phosphate <=> myo-Inositol. myo-Inositol 4-phosphate + H2O <=> myo-Inositol + Orthophosphate (R01186, EC 3.1.3.25). Catalysed by myo-inositol-1(or 4)-monophosphatase: suhB.
- 3,4-Dihydroxymandelaldehyde <=> 3,4-Dihydroxyphenylethyleneglycol. 3,4-Dihydroxyphenylethyleneglycol + NAD+ <=> 3,4-Dihydroxymandelaldehyde + NADH + H+ (R04880, EC 1.1.1.1). Catalysed by acetaldehyde dehydrogenase / alcohol dehydrogenase: adhE.
- L-Glutamate 5-semialdehyde <=> L-Glutamate. L-Glutamate 5-semialdehyde + NAD+ + H2O <=> L-Glutamate + NADH + H+ (R00245, EC 1.2.1.88). Catalysed by RHH-type transcriptional regulator, proline utilization regulon repressor / proline dehydrogenase / delta 1-pyrroline-5-carboxylate dehydrogenase: putA.
- 3'-Phosphoadenylyl sulfate <=> Adenylyl sulfate. 3'-Phosphoadenylyl sulfate + H2O <=> Adenylyl sulfate + Orthophosphate (R00508, EC 3.1.3.7). Catalysed by 3'(2'), 5'-bisphosphate nucleotidase: cysQ (FJD32_000970), cysQ (FJD32_015185).
- sn-Glycerol 3-phosphate <=> Glycerol. ATP + Glycerol <=> ADP + sn-Glycerol 3-phosphate (R00847, EC 2.7.1.30). Catalysed by glycerol kinase: glpK (FJD32_002595).
- N-Acetyl-D-glucosamine 6-phosphate <=> D-Glucosamine 6-phosphate. N-Acetyl-D-glucosamine 6-phosphate + H2O <=> D-Glucosamine 6-phosphate + Acetate (R02059, EC 3.5.1.25). Catalysed by N-acetylglucosamine-6-phosphate deacetylase: nagA (FJD32_005865).
- Glutathione <=> Cys-Gly. Glutathione + H2O <=> Cys-Gly + L-Glutamate (R00494, EC 3.4.19.13). Catalysed by gamma-glutamyltranspeptidase / glutathione hydrolase: ggt (FJD32_013695), ggt (FJD32_019540).
- Cys-Gly <=> Glycine + L-Cysteine. Cys-Gly + H2O <=> L-Cysteine + Glycine (R00899, EC 3.4.11.2, 3.4.11.23). Catalysed by aminopeptidase N: pepN (FJD32_005150), pepN (FJD32_010285); PepB aminopeptidase: pepB (FJD32_019050).
- Glutathione <=> (5-L-Glutamyl)-L-amino acid. Glutathione + L-Amino acid <=> Cys-Gly + (5-L-Glutamyl)-L-amino acid (R01262, EC 2.3.2.2). Catalysed by gamma-glutamyltranspeptidase / glutathione hydrolase: ggt.
- R-S-Glutathione <=> R-S-Cysteinylglycine. R-S-Glutathione + H2O <=> R-S-Cysteinylglycine + L-Glutamate (R03916, EC 2.3.2.2). Catalysed by gamma-glutamyltranspeptidase / glutathione hydrolase: ggt.
- R-S-Cysteinylglycine <=> S-Substituted L-cysteine. R-S-Cysteinylglycine + H2O <=> S-Substituted L-cysteine + Glycine (R04951, EC 3.4.11.2, 3.4.11.23). Catalysed by aminopeptidase N: pepN; PepB aminopeptidase: pepB.
- Glutathione disulfide <=> Glutathione. 2 Glutathione + NADP+ <=> Glutathione disulfide + NADPH + H+ (R00115, EC 1.8.1.7). Catalysed by glutathione reductase (NADPH): gorA (FJD32_022295).
- L-Asparagine <=> L-Aspartate. L-Asparagine + H2O <=> L-Aspartate + Ammonia (R00485, EC 3.5.1.1). Catalysed by L-asparaginase: ansA (FJD32_012470).
- ITP <=> IMP. ITP + H2O <=> IMP + Diphosphate (R00720, EC 3.6.1.66, 3.6.1.8). Catalysed by nucleoside triphosphate diphosphatase: mazG.
- Ethanol <=> Acetaldehyde. Ethanol + NAD+ <=> Acetaldehyde + NADH + H+ (R00754, EC 1.1.1.1). Catalysed by acetaldehyde dehydrogenase / alcohol dehydrogenase: adhE.
- D-Ribose <=> D-Ribose 5-phosphate. ATP + D-Ribose <=> ADP + D-Ribose 5-phosphate (R01051, EC 2.7.1.15). Catalysed by ribokinase: rbsK (FJD32_019360).
- ADP-ribose <=> D-Ribose 5-phosphate. ADP-ribose + H2O <=> AMP + D-Ribose 5-phosphate (R01054, EC 3.6.1.-). Catalysed by ADP compounds hydrolase: nudE (FJD32_000965).
- Butanal <=> Butanoyl-CoA. Butanal + CoA + NAD+ <=> Butanoyl-CoA + NADH + H+ (R01172, EC 1.2.1.10). Catalysed by acetaldehyde dehydrogenase / alcohol dehydrogenase: adhE.
- Deoxycytidine <=> dCMP. dCMP + H2O <=> Deoxycytidine + Orthophosphate (R01664, EC 3.1.3.5). Catalysed by 5'/3'-nucleotidase: surE.
- Mannitol <=> D-Mannitol 1-phosphate. D-Mannitol 1-phosphate + H2O <=> Mannitol + Orthophosphate (R02167, EC 3.1.3.22). Catalysed by mannitol-1-/sugar-/sorbitol-6-/2-deoxyglucose-6-phosphatase: hxpB (FJD32_020850).
- Nicotinamide-beta-riboside <=> Nicotinamide. Nicotinamide-beta-riboside + Orthophosphate <=> Nicotinamide + alpha-D-Ribose 1-phosphate (R02294, EC 2.4.2.1). Catalysed by purine-nucleoside phosphorylase: deoD.
- Nicotinamide-beta-riboside <=> Nicotinamide D-ribonucleotide. Nicotinamide D-ribonucleotide + H2O <=> Nicotinamide-beta-riboside + Orthophosphate (R02323, EC 3.1.3.5). Catalysed by 5'/3'-nucleotidase: surE.
- Nicotinamide D-ribonucleotide <=> NAD+. NAD+ + H2O <=> AMP + Nicotinamide D-ribonucleotide (R00103, EC 3.6.1.9). Catalysed by nucleoside triphosphate diphosphatase: mazG.
- Nicotinamide D-ribonucleotide <=> NAD+. ATP + Nicotinamide D-ribonucleotide <=> Diphosphate + NAD+ (R00137, EC 2.7.7.18). Catalysed by nicotinate-nucleotide adenylyltransferase: nadD.
- Deoxycytidine <=> Deoxyuridine. Deoxycytidine + H2O <=> Deoxyuridine + Ammonia (R02485, EC 3.5.4.5). Catalysed by cytidine deaminase: cdd.
- Deoxyuridine <=> dUMP. dUMP + H2O <=> Deoxyuridine + Orthophosphate (R02102, EC 3.1.3.5). Catalysed by 5'/3'-nucleotidase: surE.
- Deoxyuridine <=> Uracil. Deoxyuridine + Orthophosphate <=> Uracil + 2-Deoxy-D-ribose 1-phosphate (R02484, EC 2.4.2.4, 2.4.2.1). Catalysed by thymidine phosphorylase: deoA; purine-nucleoside phosphorylase: deoD.
- (R)-S-Lactoylglutathione <=> Methylglyoxal. (R)-S-Lactoylglutathione <=> Glutathione + Methylglyoxal (R02530, EC 4.4.1.5). Catalysed by lactoylglutathione lyase: gloA (FJD32_010670).
- 2-Deoxy-D-ribose 5-phosphate <=> Deoxyribose. 2-Deoxy-D-ribose 5-phosphate + ADP <=> Deoxyribose + ATP (R02750, EC 2.7.1.15). Catalysed by ribokinase: rbsK.
- (3R)-3-Hydroxyacyl-[acyl-carrier protein] <=> trans-2,3-Dehydroacyl-[acyl-carrier protein]. (3R)-3-Hydroxyacyl-[acyl-carrier protein] <=> trans-2,3-Dehydroacyl-[acyl-carrier protein] + H2O (R10208, EC 4.2.1.59). Catalysed by 3-hydroxyacyl-[acyl-carrier protein] dehydratase / trans-2-decenoyl-[acyl-carrier protein] isomerase: fabA.
- UDP-N-acetylmuramoyl-L-alanyl-gamma-D-glutamyl-L-lysine <=> UDPMurNAc(oyl-L-Ala-D-gamma-Glu-L-Lys-D-Ala-D-Ala). ATP + UDP-N-acetylmuramoyl-L-alanyl-gamma-D-glutamyl-L-lysine + D-Alanyl-D-alanine <=> ADP + Orthophosphate + UDPMurNAc(oyl-L-Ala-D-gamma-Glu-L-Lys-D-Ala-D-Ala) (R04573, EC 6.3.2.10). Catalysed by UDP-N-acetylmuramoyl-tripeptide--D-alanyl-D-alanine ligase: murF.
- Leukotriene B4 <=> Leukotriene A4. Leukotriene A4 + H2O <=> Leukotriene B4 (R03057, EC 3.3.2.6). Catalysed by leukotriene-A4 hydrolase: FJD32_013510.
- 3'-AMP <=> Adenosine. 3'-AMP + H2O <=> Adenosine + Orthophosphate (R01562, EC 3.1.3.6). Catalysed by 5'/3'-nucleotidase: surE.
- 3'-UMP <=> Uridine. 3'-UMP + H2O <=> Uridine + Orthophosphate (R01877, EC 3.1.3.6). Catalysed by 5'/3'-nucleotidase: surE.
- Carbamate <=> Carbamoyl phosphate. ATP + Carbamate <=> ADP + Carbamoyl phosphate (R01395, EC 6.3.5.5). Catalysed by carbamoyl-phosphate synthase large subunit: carB; carbamoyl-phosphate synthase small subunit: carA.
- Hydrogen selenide <=> Selenophosphoric acid. ATP + Hydrogen selenide + H2O <=> AMP + Selenophosphoric acid + Orthophosphate (R03595, EC 2.7.9.3). Catalysed by selenide, water dikinase: selD (FJD32_000995).
- Glutaminyl-tRNA <=> L-Glutamine. ATP + L-Glutamine + tRNA(Gln) <=> AMP + Diphosphate + Glutaminyl-tRNA (R03652, EC 6.1.1.18). Catalysed by glutaminyl-tRNA synthetase: glnS (FJD32_014565).
- 3'-CMP <=> Cytidine. 3'-CMP + H2O <=> Cytidine + Orthophosphate (R02370, EC 3.1.3.6). Catalysed by 5'/3'-nucleotidase: surE.
- 3-Hydroxyisovaleryl-CoA <=> 3-Methylcrotonyl-CoA. 3-Hydroxyisovaleryl-CoA <=> 3-Methylcrotonyl-CoA + H2O (R04137, EC 4.2.1.17). Catalysed by 3-hydroxyacyl-CoA dehydrogenase / enoyl-CoA hydratase / 3-hydroxybutyryl-CoA epimerase: fadJ; 3-hydroxyacyl-CoA dehydrogenase / enoyl-CoA hydratase / 3-hydroxybutyryl-CoA epimerase / enoyl-CoA isomerase: fadB.
- (2S,3S)-3-Hydroxy-2-methylbutanoyl-CoA <=> 2-Methylacetoacetyl-CoA. (2S,3S)-3-Hydroxy-2-methylbutanoyl-CoA + NAD+ <=> 2-Methylacetoacetyl-CoA + NADH + H+ (R04203, EC 1.1.1.35). Catalysed by 3-hydroxyacyl-CoA dehydrogenase / enoyl-CoA hydratase / 3-hydroxybutyryl-CoA epimerase: fadJ; 3-hydroxyacyl-CoA dehydrogenase / enoyl-CoA hydratase / 3-hydroxybutyryl-CoA epimerase / enoyl-CoA isomerase: fadB.
- (2S,3S)-3-Hydroxy-2-methylbutanoyl-CoA <=> 2-Methylbut-2-enoyl-CoA. (2S,3S)-3-Hydroxy-2-methylbutanoyl-CoA <=> 2-Methylbut-2-enoyl-CoA + H2O (R04204, EC 4.2.1.17). Catalysed by 3-hydroxyacyl-CoA dehydrogenase / enoyl-CoA hydratase / 3-hydroxybutyryl-CoA epimerase: fadJ; 3-hydroxyacyl-CoA dehydrogenase / enoyl-CoA hydratase / 3-hydroxybutyryl-CoA epimerase / enoyl-CoA isomerase: fadB.
- Selenohomocysteine <=> L-Selenomethionine. Selenohomocysteine + 5-Methyltetrahydropteroyltri-L-glutamate <=> L-Selenomethionine + Tetrahydropteroyltri-L-glutamate (R09365, EC 2.1.1.14). Catalysed by 5-methyltetrahydropteroyltriglutamate--homocysteine methyltransferase: metE.
- Guanosine 3'-phosphate <=> Guanosine. Guanosine 3'-phosphate + H2O <=> Guanosine + Orthophosphate (R02148, EC 3.1.3.6). Catalysed by 5'/3'-nucleotidase: surE.
- trans-3-Chloroallyl aldehyde <=> trans-3-Chloro-2-propene-1-ol. trans-3-Chloro-2-propene-1-ol + NAD+ <=> trans-3-Chloroallyl aldehyde + NADH + H+ (R05233, EC 1.1.1.1). Catalysed by acetaldehyde dehydrogenase / alcohol dehydrogenase: adhE.
- cis-3-Chloroallyl aldehyde <=> cis-3-Chloro-2-propene-1-ol. cis-3-Chloro-2-propene-1-ol + NAD+ <=> cis-3-Chloroallyl aldehyde + NADH + H+ (R05234, EC 1.1.1.1). Catalysed by acetaldehyde dehydrogenase / alcohol dehydrogenase: adhE.
- L-Allothreonine <=> Glycine. L-Allothreonine <=> Glycine + Acetaldehyde (R06171, EC 4.1.2.48). Catalysed by threonine aldolase: ltaE.
- gamma-L-Glutamyl-L-2-aminobutyrate <=> Ophthalmate. ATP + gamma-L-Glutamyl-L-2-aminobutyrate + Glycine <=> ADP + Orthophosphate + Ophthalmate (R10994, EC 6.3.2.3). Catalysed by glutathione synthase: gshB.

Other genes on the map
- ccoO (FJD32_012060): cytochrome c oxidase cbb3-type subunit II [K00405]
- ccoP (FJD32_012050): cytochrome c oxidase cbb3-type subunit III [K00406]
- cydX (FJD32_006820): cytochrome bd-I ubiquinol oxidase subunit X [K00424; EC 7.1.1.7]
- atpE (FJD32_022720): F-type H+-transporting ATPase subunit c [K02110]
- atpA (FJD32_022705): F-type H+/Na+-transporting ATPase subunit alpha [K02111; EC 7.1.2.2, 7.2.2.1]
- atpD (FJD32_022695): F-type H+/Na+-transporting ATPase subunit beta [K02112; EC 7.1.2.2, 7.2.2.1]
- atpH (FJD32_022710): F-type H+-transporting ATPase subunit delta [K02113]
- atpC (FJD32_022690): F-type H+-transporting ATPase subunit epsilon [K02114]
- atpG (FJD32_022700): F-type H+-transporting ATPase subunit gamma [K02115]
- torC (FJD32_016970): trimethylamine-N-oxide reductase (cytochrome c), cytochrome c-type subunit TorC [K03532]
- mrcB (FJD32_019885): penicillin-binding protein 1B [K05365; EC 2.4.99.28, 3.4.16.4]
- mrdA (FJD32_017735): penicillin-binding protein 2 [K05515; EC 3.4.16.4]

Modules complete in this genome
- Histidine biosynthesis, PRPP => histidine (M00026)
- De novo purine biosynthesis, PRPP + glutamine => IMP (M00048)
- Adenine ribonucleotide biosynthesis, IMP => ADP,ATP (M00049)
- Cytochrome c oxidase, cbb3-type (M00156)
- Leucine degradation, leucine => acetoacetate + acetyl-CoA (M00036)
- Citrate cycle, first carbon oxidation, oxaloacetate => 2-oxoglutarate (M00010)
- Citrate cycle, second carbon oxidation, 2-oxoglutarate => oxaloacetate (M00011)
- Glyoxylate cycle (M00012)
- Menaquinone biosynthesis, chorismate (+ polyprenyl-PP) => menaquinol (M00116)
- Pentose phosphate pathway, non-oxidative phase, fructose-6P => ribose-5P (M00007)
- Isoleucine biosynthesis, threonine => 2-oxobutanoate => isoleucine (M00570)
- F-type ATPase, prokaryotes and chloroplasts (M00157)
- Phosphate acetyltransferase-acetate kinase pathway, acetyl-CoA => acetate (M00579)
- beta-Oxidation (M00087)
- Phosphatidylethanolamine (PE) biosynthesis, PA => PS => PE (M00093)
- Glycogen biosynthesis, glucose-1P => glycogen/starch (M00854)
- Proline degradation, proline => glutamate (M00970)
- UDP-GlcNAc biosynthesis, prokaryotes, Fru-6P => UDP-GlcNAc (M00909)
- UDP-MurNAc biosynthesis, Fru-6P => UDP-MurNAc (M00995)
- Methylcitrate cycle (M00982)
